Cardiolipin Biosynthesis CL(i-12:0/a-21:0/i-21:0/a-21:0) (SMP0050687, PW051595)

Organism: Homo sapiens
Category: Disease

Steps
1. NADH + Dihydroxyacetone phosphate + Hydrogen Ion => NAD + Glycerol 3-phosphate; enzyme: Glycerol-3-phosphate dehydrogenase [NAD(+)], cytoplasmic (GPD1)
2. Isododecanoyl-CoA + Glycerol 3-phosphate => Coenzyme A + LPA(i-12:0/0:0); enzyme: Glycerol-3-phosphate acyltransferase 1, mitochondrial (GPAM)
3. LPA(i-12:0/0:0) + Anteisoheneicosanoyl-CoA => Coenzyme A + PA(i-12:0/a-21:0); enzyme: 1-acyl-sn-glycerol-3-phosphate acyltransferase epsilon (AGPAT5)
4. Cytidine triphosphate + PA(i-12:0/a-21:0) => CDP-DG(i-12:0/a-21:0) + Pyrophosphate; enzyme: Phosphatidate cytidylyltransferase 2 (CDS2); EC 2.7.7.41
5. CDP-DG(i-12:0/a-21:0) + Glycerol 3-phosphate => Cytidine monophosphate + PGP(i-12:0/a-21:0); enzyme: CDP-diacylglycerol--glycerol-3-phosphate 3-phosphatidyltransferase, mitochondrial (PGS1); EC 2.7.8.5
6. Water + PGP(i-12:0/a-21:0) => Phosphate + PG(i-12:0/a-21:0); enzyme: Phosphatidylglycerophosphatase and protein-tyrosine phosphatase 1 (PTPMT1)
7. CDP-DG(i-21:0/a-21:0) + PG(i-12:0/a-21:0) => Cytidine monophosphate + CL(i-12:0/a-21:0/i-21:0/a-21:0); enzyme: Cardiolipin synthase (CRLS1)

Linked pathways
Glycolysis via Dihydroxyacetone phosphate

Proteins
Phosphatidate cytidylyltransferase 2 (CDS2, O95674); Cardiolipin synthase (CRLS1, Q9UJA2); CDP-diacylglycerol--glycerol-3-phosphate 3-phosphatidyltransferase, mitochondrial (PGS1, Q32NB8); Glycerol-3-phosphate acyltransferase 1, mitochondrial (GPAM, Q9HCL2); Glycerol-3-phosphate dehydrogenase [NAD(+)], cytoplasmic (GPD1, P21695); Phosphatidylglycerophosphatase and protein-tyrosine phosphatase 1 (PTPMT1, Q8WUK0); 1-acyl-sn-glycerol-3-phosphate acyltransferase epsilon (AGPAT5, Q9NUQ2)

Metabolites
Anteisoheneicosanoyl-CoA; CDP-DG(i-12:0/a-21:0); CDP-DG(i-21:0/a-21:0); CL(i-12:0/a-21:0/i-21:0/a-21:0); Coenzyme A; Cytidine monophosphate; Cytidine triphosphate; Dihydroxyacetone phosphate; Glycerol 3-phosphate; Hydrogen Ion; Isododecanoyl-CoA; LPA(i-12:0/0:0); NAD; NADH; PA(i-12:0/a-21:0); PG(i-12:0/a-21:0); PGP(i-12:0/a-21:0); Phosphate; Pyrophosphate; Water

Summary
Cardiolipin (CL) is an important component of the inner mitochondrial membrane where it constitutes about 20% of the total lipid composition. It is essential for the optimal function of numerous enzymes that are involved in mitochondrial energy metabolism. (Wikipedia) Cardiolipin biosynthesis occurs mainly in the mitochondria, but there also exists an alternative synthesis route for CDP-diacylglycerol that takes place in the endoplasmic reticulum. This second route may supplement this pathway. All membrane-localized enzymes are coloured dark green in the image. First, dihydroxyacetone phosphate (or glycerone phosphate) from glycolysis is used by the cytosolic enzyme glycerol-3-phosphate dehydrogenase [NAD(+)] to synthesize sn-glycerol 3-phosphate. Second, the mitochondrial outer membrane enzyme glycerol-3-phosphate acyltransferase esterifies an acyl-group to the sn-1 position of sn-glycerol 3-phosphate to form 1-acyl-sn-glycerol 3-phosphate (lysophosphatidic acid or LPA). Third, the enzyme 1-acyl-sn-glycerol-3-phosphate acyltransferase converts LPA into phosphatidic acid (PA or 1,2-diacyl-sn-glycerol 3-phosphate) by esterifying an acyl-group to the sn-2 position of the glycerol backbone. PA is then transferred to the inner mitochondrial membrane to continue cardiolipin synthesis. Fourth, magnesium-dependent phosphatidate cytidylyltransferase catalyzes the conversion of PA into CDP-diacylglycerol. Fifth, CDP-diacylglycerol--glycerol-3-phosphate 3-phosphatidyltransferase synthesizes phosphatidylglycerophosphate (PGP). Sixth, phosphatidylglycerophosphatase and protein-tyrosine phosphatase dephosphorylates PGP to form phosphatidylglycerol (PG). Last, cardiolipin synthase catalyzes the synthesis of cardiolipin by transferring a phosphatidyl group from a second CDP-diacylglycerol to PG. It requires a divalent metal cation cofactor. Newly synthesized cardiolipins undergo remodeling, a process carried out by the enzyme tafazzin. A mutated tafazzin gene disrupts this post-synthetic remodeling and causes Barth syndrome (BTHS), an X-linked human disease (PMID: 16973164). BTHS patients seem to lack acyl specificity and consequently, many potential cardiolipin species can exist (PMID: 16226238).

References
PMID 16678169, PMID 21173190, PMID 22409430, PMID 18238778, PMID 16460752, PMID 24549054, PMID 7772607, PMID 14702039, PMID 17974005